Cell wall biosynthesis in Lactobacillus iners LactinV 09V1 c
Subsystem of AGORA2 Lactobacillus iners LactinV 09V1 c, a genome-scale metabolic model of Lactobacillus iners LactinV 09V1 c, version 2.01. It holds 50 reactions and 30 genes.
Reactions are grouped by the subsystem they have in other AGORA2 strains.

1. R07384
   CMP + 2 H+ + Plasmenylethanolamine <-> 1-Alkenyl-2-acylglycerol + CDP-ethanolamine(1-)  (cytoplasm)
   Genes: WP_006731316.1 or HMPREF9213_RS01910

2. CDP-glycerol polyglycerophosphate glycerophosphotransferase
   N-Acetyl-beta-D-mannosaminyl-1,4-N-acetyl-D- glucosaminyldiphosphoundecaprenol + 45 CDPglycerol <-> 45 CMP + 45 H+ + Prenol-45n teichoic acid  (cytoplasm)

3. D-alanine-polyphosphoribitol ligase
   45 D-alanine + 45 ATP + Prenol-45n teichoic acid -> 45 AMP + 45 H2O + 45 Diphosphate + Prenol-45n teichoic acid-alanine substituted  (cytoplasm)
   Genes: unknown gene and (dltC [WP_006729242.1] or HMPREF9213_RS02455) and HMPREF9213_RS02445 and HMPREF9213_RS02450

4. Teichoic acid D-alanine substituted export
   Peptidoglycan polymer (n-1 subunits) + Prenol-45n teichoic acid-alanine substituted <-> glycerol teichoic acid (n=45), linked, D-ala substituted + Undecaprenyl phosphate  (cytoplasm)

5. UDP-N-acetylglucosamine:undecaprenylphosphate N-acetylglucosamine -1-phosphate transferase, EC 2.7.8.33
   UDP-N-acetyl-alpha-D-glucosamine(2-) + Undecaprenyl phosphate -> UMP + Undecaprenyl diphospho N-acetyl-glucosamine  (cytoplasm)
   Genes: HMPREF9213_RS01100

6. Minor teichoic acid synthesis (n=30)
   H2O + 30 UDP-N-acetyl-D-galactosamine(2-) + 30 UDPglucose <-> minor teichoic acid (acetylgalactosamine glucose phosphate, n=30) + 30 UDP + 30 UMP  (cytoplasm)

7. phospho-N-acetylmuramoyl-pentapeptide-transferase (gamma-glutamate), EC 2.7.8.13
   UDP-N-acetylmuramoyl-L-alanyl-gamma-D-glutamyl-L-lysyl-D-alanyl-D-alanine + Undecaprenyl phosphate -> Undecaprenyl-diphospho-N-acetylmuramoyl-L-alanyl-gamma-D-glutamyl-L-lysyl-D-alanyl-D-alanine + UMP  (cytoplasm)
   Genes: HMPREF9213_RS01910 or WP_006731316.1

8. UDP-N-acetylglucosamine-N-acetylmuramyl-(pentapeptide)pyrophosphoryl-undecaprenol N-acetylglucosamine transferase, EC 2.4.1.227
   Undecaprenyl-diphospho-N-acetylmuramoyl-L-alanyl-gamma-D-glutamyl-L-lysyl-D-alanyl-D-alanine + UDP-N-acetyl-alpha-D-glucosamine(2-) -> H+ + Undecaprenyl-diphospho-N-acetylmuramoyl-(N-acetylglucosamine)-L-alanyl-gamma-D-glutamyl-L-lysyl-D-alanyl-D-alanine + UDP  (cytoplasm)
   Genes: murG [WP_006730078.1] or HMPREF9213_RS01900

9. glutamine synthetase (uaaGgla), EC 6.3.1.2
   ATP + Ammonium + Undecaprenyl-diphospho-N-acetylmuramoyl-(N-acetylglucosamine)-L-alanyl-gamma-D-glutamyl-L-lysyl-D-alanyl-D-alanine -> ADP + H+ + phosphate + Undecaprenyl-diphospho-N-acetylmuramoyl-(N-acetylglucosamine)-L-alanyl-D-isoglutaminyl-L-lysyl-D-alanyl-D-alanine  (cytoplasm)
   Genes: HMPREF9213_RS03810

10. phospho-N-acetylmuramoyl-pentapeptide-transferase (meso-2,6-diaminopimelate), EC 2.7.8.13
   Undecaprenyl phosphate + UDP-N-acetylmuramoyl-L-alanyl-D-glutamyl-meso-2,6-diaminopimeloyl-D-alanyl-D-alanine -> Undecaprenyl-diphospho-N-acetylmuramoyl-L-alanyl-D-glutamyl-meso-2,6-diaminopimeloyl-D-alanyl-D-alanine + UMP  (cytoplasm)
   Genes: HMPREF9213_RS01910 or WP_006731316.1

11. UDP-N-acetylglucosamine-N-acetylmuramyl-(pentapeptide)pyrophosphoryl-undecaprenol N-acetylglucosamine transferase, EC 2.4.1.227
   UDP-N-acetyl-alpha-D-glucosamine(2-) + Undecaprenyl-diphospho-N-acetylmuramoyl-L-alanyl-D-glutamyl-meso-2,6-diaminopimeloyl-D-alanyl-D-alanine -> H+ + Undecaprenyl-diphospho-N-acetylmuramoyl-(N-acetylglucosamine)-L-ala-D-glu-meso-2,6-diaminopimeloyl-D-ala-D-ala + UDP  (cytoplasm)
   Genes: HMPREF9213_RS01900 or murG [WP_006730078.1]

12. glutamine synthetase (uaagmda), EC 6.3.1.2
   ATP + Ammonium + Undecaprenyl-diphospho-N-acetylmuramoyl-(N-acetylglucosamine)-L-ala-D-glu-meso-2,6-diaminopimeloyl-D-ala-D-ala -> ADP + H+ + phosphate + Undecaprenyl-diphospho-N-acetylmuramoyl-(N-acetylglucosamine)-L-alanyl-D-glutaminyl-meso-2,6-diaminopimeloyl-D-alanyl-D-alanine  (cytoplasm)
   Genes: HMPREF9213_RS03810

13. Peptidoglycan subunit synthesis
   Peptidoglycan polymer (n-1 subunits) + H+ + Undecaprenyl-diphospho-N-acetylmuramoyl-(N-acetylglucosamine)-L-ala-D-glu-meso-2,6-diaminopimeloyl-D-ala-D-ala -> Peptidoglycan polymer (n subunits) + CO2 + Undecaprenyl diphosphate  (cytoplasm)
   Genes: HMPREF9213_RS04565 or HMPREF9213_RS05675

14. undecaprenyl-diphosphatase, EC 3.6.1.27
   H2O + Undecaprenyl diphosphate -> H+ + phosphate + Undecaprenyl phosphate  (cytoplasm)
   Genes: HMPREF9213_RS01165 or WP_006731269.1

15. Teichoic acid glucose substituted export
   Peptidoglycan polymer (n-1 subunits) + Prenol-45n teichoic acid-glucose substituted <-> glycerol teichoic acid (n=45), linked, glucose substituted + Undecaprenyl phosphate  (cytoplasm)

16. Teichoic acid unsubstituted export
   Peptidoglycan polymer (n-1 subunits) + Prenol-45n teichoic acid <-> glycerol teichoic acid (n=45), linked, unsubstituted + Undecaprenyl phosphate  (cytoplasm)

17. Polyglycerol-phosphate alpha-glucosyltransferase
   Prenol-45n teichoic acid + 45 UDPglucose <-> 45 H+ + Prenol-45n teichoic acid-glucose substituted + 45 UDP  (cytoplasm)
   Genes: HMPREF9213_RS00835

18. Etha synthase
   glycolaldehyde + Hydrogen peroxide + Ammonium -> Ethanolamine + H2O + O2  (cytoplasm)

19. Ethanolamine ammonia-lyase, EC 4.3.1.7
   Ethanolamine -> Acetaldehyde + Ammonium  (cytoplasm)
   Genes: HMPREF9213_RS05550 or WP_006731866.1

20. glucosamine-1-phosphate N-acetyltransferase, EC 2.3.1.157
   Acetyl-CoA + D-Glucosamine 1-phosphate -> N-Acetyl-D-glucosamine 1-phosphate + CoA + H+  (cytoplasm)
   Genes: 879299.3.551_5_4.peg

21. glutamine synthetase (uaaAgld), EC 6.3.1.2
   ATP + Ammonium + Undecaprenyl-diphospho-N-acetylmuramoyl-(N-acetylglucosamine)-L-alanyl-D-glutamyl-L-lysyl-D-alanyl-D-alanine -> ADP + H+ + phosphate + Undecaprenyl-diphospho-N-acetylmuramoyl-(N-acetylglucosamine)-L-alanyl-D-glutaminyl-L-lysyl-D-alanyl-D-alanine  (cytoplasm)
   Genes: HMPREF9213_RS03810

22. Hexadecanoyl(palmitoyl)-glycerol-3-phosphate O-acyltransferase
   Glycerol 3-phosphate + fa6coa,Iso-C16:0 CoA Isohexadecanoyl-CoA <-> 1-hexadecanoyl-sn-glycerol 3-phosphate + CoA  (cytoplasm)
   Genes: unknown gene and HMPREF9213_RS05280

23. phosphoglucosamine mutase, EC 5.4.2.10
   D-Glucosamine 1-phosphate <-> D-Glucosamine 6-phosphate  (cytoplasm)
   Genes: 879299.3.191_3.peg or 879299.3.96_3.peg

24. Stearoyl-glycerol-3-phosphate O-acyltransferase
   Glycerol 3-phosphate + Stearoyl-CoA (n-C18:0CoA) -> 1-octadecanoyl-sn-glycerol 3-phosphate + CoA  (cytoplasm)
   Genes: unknown gene and HMPREF9213_RS05280

25. Tetradecanoyl-CoA(myristoyl)-glycerol-3-phosphate O-acyltransferase
   Glycerol 3-phosphate + Tetradecanoyl-CoA (n-C14:0CoA) <-> 1-tetradecanoyl-sn-glycerol 3-phosphate + CoA  (cytoplasm)
   Genes: unknown gene and HMPREF9213_RS05280

26. Myristoyl-lipoteichoic acid synthesis n=24 linked glucose substituted
   Myristoyllipoteichoic acid (n=24), linked, unsubstituted + 24 UDPglucose <-> 24 H+ + Myristoyllipoteichoic acid (n=24), linked, glucose substituted + 24 UDP  (cytoplasm)
   Genes: HMPREF9213_RS00835

27. Palmitoyl-lipoteichoic acid synthesis n=24 linked glucose substituted
   Palmitoyllipoteichoic acid (n=24), linked, unsubstituted + 24 UDPglucose <-> 24 H+ + Palmitoyllipoteichoic acid (n=24), linked, glucose substituted + 24 UDP  (cytoplasm)
   Genes: HMPREF9213_RS00835

28. Stearoyl-lipoteichoic acsd synthesis n=24 linked glucose substituted
   Stearoyllipoteichoic acid (n=24), linked, unsubstituted + 24 UDPglucose <-> 24 H+ + Stearoyllipoteichoic acid (n=24), linked, glucose substituted + 24 UDP  (cytoplasm)
   Genes: HMPREF9213_RS00835

29. Anteisopentadecanoyl-lipoteichoic acid synthesis n=24 linked glucose substituted
   Anteisopentadecanoyllipoteichoic acid (n=24), linked, unsubstituted + 24 UDPglucose <-> Anteisopentadecanoyllipoteichoic acid (n=24), linked, glucose substituted + 24 H+ + 24 UDP  (cytoplasm)
   Genes: HMPREF9213_RS00835

30. Anteisoheptadecanoyl-lipoteichoic acid synthesis n=24 linked glucose substituted
   Anteisoheptadecanoyllipoteichoic acid (n=24), linked, unsubstituted + 24 UDPglucose <-> Anteisoheptadecanoyllipoteichoic acid (n=24), linked, glucose substituted + 24 H+ + 24 UDP  (cytoplasm)
   Genes: HMPREF9213_RS00835

31. Isotetradecanoyl-lipoteichoic acid synthesis n=24 linked glucose substituted
   Isotetradecanoyllipoteichoic acid (n=24), linked, unsubstituted + 24 UDPglucose <-> 24 H+ + Isotetradecanoyllipoteichoic acid (n=24), linked, glucose substituted + 24 UDP  (cytoplasm)
   Genes: HMPREF9213_RS00835

32. Isopentadecanoyl-lipoteichoic acid synthesis n=24 linked glucose substituted
   Isopentadecanoyllipoteichoic acid (n=24), linked, unsubstituted + 24 UDPglucose <-> 24 H+ + Isopentadecanoyllipoteichoic acid (n=24), linked, glucose substituted + 24 UDP  (cytoplasm)
   Genes: HMPREF9213_RS00835

33. Isohexadecanoyl-lipoteichoic acid synthesis n=24 linked glucose substituted
   Isohexadecanoyllipoteichoic acid (n=24), linked, unsubstituted + 24 UDPglucose <-> 24 H+ + Isohexadecanoyllipoteichoic acid (n=24), linked, glucose substituted + 24 UDP  (cytoplasm)
   Genes: HMPREF9213_RS00835

34. Isoheptadecanoyl-lipoteichoic acid synthesis n=24 linked glucose substituted
   Isoheptadecanoyllipoteichoic acid (n=24), linked, unsubstituted + 24 UDPglucose <-> 24 H+ + Isoheptadecanoyllipoteichoic acid (n=24), linked, glucose substituted + 24 UDP  (cytoplasm)
   Genes: HMPREF9213_RS00835

35. myristoyl-lipoteichoic acid synthesis (n=24), linked, N-acetylglucosamine substituted, EC 2.7.8.-
   Myristoyllipoteichoic acid (n=24), linked, unsubstituted + 24 UDP-N-acetyl-alpha-D-glucosamine(2-) <-> 24 H+ + Myristoyllipoteichoic acid (n=24), linked, N-acetyl-D-glucosamine + 24 UDP  (cytoplasm)
   Genes: HMPREF9213_RS01100

36. palmitoyl-lipoteichoic acid synthesis (n=24), linked, N-acetylglucosamine substituted, EC 2.7.8.-
   Palmitoyllipoteichoic acid (n=24), linked, unsubstituted + 24 UDP-N-acetyl-alpha-D-glucosamine(2-) <-> 24 H+ + Palmitoyllipoteichoic acid (n=24), linked, N-acetyl-D-glucosamine + 24 UDP  (cytoplasm)
   Genes: HMPREF9213_RS01100

37. stearoyl-lipoteichoic acid synthesis (n=24), linked, N-acetylglucosamine substituted, EC 2.7.8.-
   Stearoyllipoteichoic acid (n=24), linked, unsubstituted + 24 UDP-N-acetyl-alpha-D-glucosamine(2-) <-> 24 H+ + Stearoyllipoteichoic acid (n=24), linked, N-acetyl-D-glucosamine + 24 UDP  (cytoplasm)
   Genes: HMPREF9213_RS01100

38. anteisopentadecanoyl-lipoteichoic acid synthesis (n=24), linked, N-acetylglucosamine substituted, EC 2.7.8.-
   Anteisopentadecanoyllipoteichoic acid (n=24), linked, unsubstituted + 24 UDP-N-acetyl-alpha-D-glucosamine(2-) <-> Anteisopentadecanoyllipoteichoic acid (n=24), linked, N-acetyl-D-glucosamine + 24 H+ + 24 UDP  (cytoplasm)
   Genes: HMPREF9213_RS01100

39. anteisoheptadecanoyl-lipoteichoic acid synthesis (n=24), linked, N-acetylglucosamine substituted, EC 2.7.8.-
   Anteisoheptadecanoyllipoteichoic acid (n=24), linked, unsubstituted + 24 UDP-N-acetyl-alpha-D-glucosamine(2-) <-> Anteisoheptadecanoyllipoteichoic acid (n=24), linked, N-acetyl-D-glucosamine + 24 H+ + 24 UDP  (cytoplasm)
   Genes: HMPREF9213_RS01100

40. isotetradecanoyl-lipoteichoic acid synthesis (n=24), linked, N-acetylglucosamine substituted, EC 2.7.8.-
   Isotetradecanoyllipoteichoic acid (n=24), linked, unsubstituted + 24 UDP-N-acetyl-alpha-D-glucosamine(2-) <-> 24 H+ + Isotetradecanoyllipoteichoic acid (n=24), linked, N-acetyl-D-glucosamine + 24 UDP  (cytoplasm)
   Genes: HMPREF9213_RS01100

41. isopentadecanoyl-lipoteichoic acid synthesis (n=24), linked, N-acetylglucosamine substituted, EC 2.7.8.-
   Isopentadecanoyllipoteichoic acid (n=24), linked, unsubstituted + 24 UDP-N-acetyl-alpha-D-glucosamine(2-) <-> 24 H+ + Isopentadecanoyllipoteichoic acid (n=24), linked, N-acetyl-D-glucosamine + 24 UDP  (cytoplasm)
   Genes: HMPREF9213_RS01100

42. isohexadecanoyl-lipoteichoic acid synthesis (n=24), linked, N-acetylglucosamine substituted, EC 2.7.8.-
   Isohexadecanoyllipoteichoic acid (n=24), linked, unsubstituted + 24 UDP-N-acetyl-alpha-D-glucosamine(2-) <-> 24 H+ + Isohexadecanoyllipoteichoic acid (n=24), linked, N-acetyl-D-glucosamine + 24 UDP  (cytoplasm)
   Genes: HMPREF9213_RS01100

43. isoheptadecanoyl-lipoteichoic acid synthesis (n=24), linked, N-acetylglucosamine substituted, EC 2.7.8.-
   Isoheptadecanoyllipoteichoic acid (n=24), linked, unsubstituted + 24 UDP-N-acetyl-alpha-D-glucosamine(2-) <-> 24 H+ + Isoheptadecanoyllipoteichoic acid (n=24), linked, N-acetyl-D-glucosamine + 24 UDP  (cytoplasm)
   Genes: HMPREF9213_RS01100

44. UDP-N-acetylenolpyruvoylglucosamine reductase, EC 1.1.1.158
   H+ + NADPH + UDP-N-acetyl-3-O-(1-carboxyvinyl)-D-glucosamine -> NADP+ + UDP-N-acetylmuramate  (cytoplasm)
   Genes: murB [WP_006731171.1] or HMPREF9213_RS00585

45. UDP-N-acetylmuramoyl-L-alanine synthetase, EC 6.3.2.8
   L-alanine + ATP + UDP-N-acetylmuramate -> ADP + H+ + phosphate + UDP-N-acetylmuramoyl-L-alanine  (cytoplasm)
   Genes: HMPREF9213_RS04630

46. UDP-N-acetylmuramoyl-L-alanyl-D-glutamate synthetase, EC 6.3.2.9
   ATP + D-Glutamate + UDP-N-acetylmuramoyl-L-alanine -> ADP + H+ + phosphate + UDP-N-acetylmuramoyl-L-alanyl-D-glutamate  (cytoplasm)
   Genes: HMPREF9213_RS01905 or WP_006731322.1

47. UDP-N-acetylmuramoyl-L-alanyl-D-glutamate:L-lysine ligase
   ATP + L-lysine + UDP-N-acetylmuramoyl-L-alanyl-D-glutamate <-> ADP + H+ + phosphate + UDP-N-acetylmuramoyl-L-alanyl-alpha-D-glutamyl-L-lysine  (cytoplasm)
   Genes: HMPREF9213_RS03840 or WP_006731597.1

48. UDP-N-acetylmuramoyl-L-alanyl-D-glutamyl-meso-2,6-diaminopimelate synthetase, EC 6.3.2.13
   meso-2,6-Diaminoheptanedioate + ATP + UDP-N-acetylmuramoyl-L-alanyl-D-glutamate -> ADP + H+ + phosphate + UDP-N-acetylmuramoyl-L-alanyl-D-gamma-glutamyl-meso-2,6-diaminopimelate  (cytoplasm)
   Genes: WP_006731786.1

49. UDP-N-acetylmuramoyl-L-alanyl-D-glutamyl-meso-2,6-diaminopimeloyl-D-alanyl-D-alanine synthetase, EC 6.3.2.15
   D-Alanyl-D-alanine + ATP + UDP-N-acetylmuramoyl-L-alanyl-D-gamma-glutamyl-meso-2,6-diaminopimelate -> ADP + H+ + phosphate + UDP-N-acetylmuramoyl-L-alanyl-D-glutamyl-meso-2,6-diaminopimeloyl-D-alanyl-D-alanine  (cytoplasm)

50. Undecaprenyl diphosphate synthase, EC 2.5.1.31
   Farnesyl diphosphate + 8 Isopentenyl diphosphate -> 8 Diphosphate + Undecaprenyl diphosphate  (cytoplasm)
   Genes: HMPREF9213_RS04975